Cardiolipin Biosynthesis CL(a-13:0/i-15:0/i-16:0/18:2(9Z,11Z)) (SMP0046402, PW047308)

Organism: Homo sapiens
Category: Disease

Description:
Cardiolipin (CL) is an important component of the inner mitochondrial membrane where it constitutes about 20% of the total lipid composition. It is essential for the optimal function of numerous enzymes that are involved in mitochondrial energy metabolism. (Wikipedia) Cardiolipin biosynthesis occurs mainly in the mitochondria, but there also exists an alternative synthesis route for CDP-diacylglycerol that takes place in the endoplasmic reticulum. This second route may supplement this pathway. All membrane-localized enzymes are coloured dark green in the image. First, dihydroxyacetone phosphate (or glycerone phosphate) from glycolysis is used by the cytosolic enzyme glycerol-3-phosphate dehydrogenase [NAD(+)] to synthesize sn-glycerol 3-phosphate. Second, the mitochondrial outer membrane enzyme glycerol-3-phosphate acyltransferase esterifies an acyl-group to the sn-1 position of sn-glycerol 3-phosphate to form 1-acyl-sn-glycerol 3-phosphate (lysophosphatidic acid or LPA). Third, the enzyme 1-acyl-sn-glycerol-3-phosphate acyltransferase converts LPA into phosphatidic acid (PA or 1,2-diacyl-sn-glycerol 3-phosphate) by esterifying an acyl-group to the sn-2 position of the glycerol backbone. PA is then transferred to the inner mitochondrial membrane to continue cardiolipin synthesis. Fourth, magnesium-dependent phosphatidate cytidylyltransferase catalyzes the conversion of PA into CDP-diacylglycerol. Fifth, CDP-diacylglycerol--glycerol-3-phosphate 3-phosphatidyltransferase synthesizes phosphatidylglycerophosphate (PGP). Sixth, phosphatidylglycerophosphatase and protein-tyrosine phosphatase dephosphorylates PGP to form phosphatidylglycerol (PG). Last, cardiolipin synthase catalyzes the synthesis of cardiolipin by transferring a phosphatidyl group from a second CDP-diacylglycerol to PG. It requires a divalent metal cation cofactor. Newly synthesized cardiolipins undergo remodeling, a process carried out by the enzyme tafazzin. A mutated tafazzin gene disrupts this post-synthetic remodeling and causes Barth syndrome (BTHS), an X-linked human disease (PMID: 16973164). BTHS patients seem to lack acyl specificity and consequently, many potential cardiolipin species can exist (PMID: 16226238).

Steps:
1. NADH + Dihydroxyacetone phosphate + Hydrogen Ion => NAD + Glycerol 3-phosphate; catalyst: Glycerol-3-phosphate dehydrogenase [NAD(+)], cytoplasmic (GPD1)
2. Anteisotridecanoyl-CoA + Glycerol 3-phosphate => Coenzyme A + LPA(a-13:0/0:0); catalyst: Glycerol-3-phosphate acyltransferase 1, mitochondrial (GPAM)
3. Isopentadecanoyl-CoA + LPA(a-13:0/0:0) => Coenzyme A + PA(a-13:0/i-15:0); catalyst: 1-acyl-sn-glycerol-3-phosphate acyltransferase epsilon (AGPAT5)
4. Cytidine triphosphate + PA(a-13:0/i-15:0) => CDP-DG(a-13:0/i-15:0) + Pyrophosphate; catalyst: Phosphatidate cytidylyltransferase 2 (CDS2); EC 2.7.7.41
5. CDP-DG(a-13:0/i-15:0) + Glycerol 3-phosphate => Cytidine monophosphate + PGP(a-13:0/i-15:0); catalyst: CDP-diacylglycerol--glycerol-3-phosphate 3-phosphatidyltransferase, mitochondrial (PGS1); EC 2.7.8.5
6. Water + PGP(a-13:0/i-15:0) => PG(a-13:0/i-15:0) + Phosphate; catalyst: Phosphatidylglycerophosphatase and protein-tyrosine phosphatase 1 (PTPMT1)
7. CDP-DG(i-16:0/18:2(9Z,11Z)) + PG(a-13:0/i-15:0) => Cytidine monophosphate + CL(a-13:0/i-15:0/i-16:0/18:2(9Z,11Z)); catalyst: Cardiolipin synthase (CRLS1)

Linked pathways:
Glycolysis via Dihydroxyacetone phosphate

Proteins:
Phosphatidate cytidylyltransferase 2 (CDS2, O95674); Cardiolipin synthase (CRLS1, Q9UJA2); CDP-diacylglycerol--glycerol-3-phosphate 3-phosphatidyltransferase, mitochondrial (PGS1, Q32NB8); Glycerol-3-phosphate acyltransferase 1, mitochondrial (GPAM, Q9HCL2); Glycerol-3-phosphate dehydrogenase [NAD(+)], cytoplasmic (GPD1, P21695); Phosphatidylglycerophosphatase and protein-tyrosine phosphatase 1 (PTPMT1, Q8WUK0); 1-acyl-sn-glycerol-3-phosphate acyltransferase epsilon (AGPAT5, Q9NUQ2)

Metabolites:
Anteisotridecanoyl-CoA; CDP-DG(a-13:0/i-15:0); CDP-DG(i-16:0/18:2(9Z,11Z)); CL(a-13:0/i-15:0/i-16:0/18:2(9Z,11Z)); Coenzyme A; Cytidine monophosphate; Cytidine triphosphate; Dihydroxyacetone phosphate; Glycerol 3-phosphate; Hydrogen Ion; Isopentadecanoyl-CoA; LPA(a-13:0/0:0); NAD; NADH; PA(a-13:0/i-15:0); PG(a-13:0/i-15:0); PGP(a-13:0/i-15:0); Phosphate; Pyrophosphate; Water

References:
PMID 16678169, PMID 21173190, PMID 22409430, PMID 18238778, PMID 16460752, PMID 24549054, PMID 7772607, PMID 14702039, PMID 17974005